17522 (SBRG/Pseudomonas_putida_GEMs): Phosphonate and phosphinate metabolism
Organism: an organism or community that the file does not name
4 reactions and 4 genes.
The model file names no subsystems; reactions are grouped by the subsystem or pathway that their identifiers have in BiGG, VMH, KEGG or MetaCyc, so a group may be only a fragment of its pathway.

1. 2 aminoethylphosphonate pyruvate transaminase (AEPTA), EC 2.6.1.37
   2-Aminoethylphosphonate + Pyruvate <-> L-Alanine + Phosphonoacetaldehyde  (cytosol)
   Genes: phnW or 12633_01748

2. Phosphonoaldehyde dehydrogenase NADH (PALDO2)
   NADH + O2 + Phosphonoacetaldehyde <-> H2O + NAD+ + Phosphonoacetate  (cytosol)

3. phosphonoacetate hydrolase (PHNACH), EC 3.11.1.2
   H2O + Phosphonoacetate -> Acetate + Phosphate  (cytosol)
   Genes: PP_0686

4. Phosphonoacetaldehyde hydrolase (PALDP)
   H2O + Phosphonoacetaldehyde -> Acetaldehyde + Phosphate  (cytosol)
   Genes: PP_2208

Genes: phnW, 12633_01748, PP_2208, PP_0686